One subsystem of AGORA2 Arcobacter butzleri JV22, a genome-scale metabolic model of Arcobacter butzleri JV22, version 2.01: 7 reactions and 11 genes.

- L-alanine <-> D-alanine in the cytosol. Alanine Racemase (EC 5.1.1.1), encoded by 888827.3.1190.peg.
- 2 D-alanine + ATP -> ADP + D-Alanyl-D-alanine + H+ + phosphate in the cytosol. D-alanine--D-alanine ligase (EC 6.3.2.4), no gene assigned.
- L-aspartate + ATP + L-citrulline -> AMP + N(omega)-(L-Arginino)succinate + H+ + Diphosphate in the cytosol. Argininosuccinate Synthase (EC 6.3.4.5), encoded by 888827.3.939_23.peg.
- N(omega)-(L-Arginino)succinate <-> L-arginine + Fumarate in the cytosol. Argininosuccinate Lyase (EC 4.3.2.1), encoded by 888827.3.1010_26.peg or 888827.3.1289_25.peg.
- L-aspartate + ATP + L-glutamine + H2O -> AMP + L-asparagine + L-glutamate + H+ + Diphosphate in the cytosol. Asparagine Synthase (Glutamine-Hydrolysing) (EC 6.3.5.4), encoded by 888827.3.1064_11.peg or 888827.3.1079_11.peg or 888827.3.1316_11.peg.
- 2-Oxoglutarate + L-aspartate <-> L-glutamate + Oxaloacetate in the cytosol. Aspartate Transaminase (EC 2.6.1.1), encoded by 888827.3.1429.peg or 888827.3.1882.peg or 888827.3.525.peg.
- L-aspartate -> Fumarate + Ammonium in the cytosol. L-aspartase (EC 4.3.1.1), encoded by HMPREF9401_RS03890.

Genes: 888827.3.1190.peg, 888827.3.1010_26.peg, 888827.3.1289_25.peg, 888827.3.939_23.peg, 888827.3.1064_11.peg, 888827.3.1079_11.peg, 888827.3.1316_11.peg, HMPREF9401_RS03890, 888827.3.1429.peg, 888827.3.1882.peg, 888827.3.525.peg

Subsystem: Alanine and aspartate metabolism